Protein export - Bdellovibrio sp. KM01
KEGG pathway bdk03060
Organism: Bdellovibrio sp. KM01 (Prokaryotes > Bacteria > Bdellovibrionota > Bdellovibrio)
The steps and any description are KEGG's general ones. This genome's genes are matched to them by orthology.
Class: Genetic Information Processing > Folding, sorting and degradation

The protein export is the active transport of proteins from the cytoplasm to the exterior of the cell, or to the periplasmic compartment in Gram-negative bacteria. The sec dependent pathway is the general protein export system that transports newly synthesized proteins into or across the cell membrane. The translocation channel is formed from a conserved trimeric membrane protein complex, called the Sec61/SecY complex. The twin-arginine translocation (Tat) pathway is another protein transport system that transports folded proteins in bacteria, archaea, and chloroplasts. Many Tat systems comprise three functionally different membrane proteins, TatA, TatB, and TatC, but TatA and TatE seem to have overlapping functions, with TatA having by far the more important role.

Genes:
* secY (HW988_04065): preprotein translocase subunit SecY [K03076]
* secE (HW988_03910): preprotein translocase subunit SecE [K03073]
* secG (HW988_14110): preprotein translocase subunit SecG [K03075]
* secD (HW988_08265): protein translocase subunit SecD [K03072]
* secF (HW988_08270): protein translocase subunit SecF [K03074]
* yajC (HW988_08260): preprotein translocase subunit YajC [K03210]
* yidC (HW988_19050): membrane protein insertase YidC [K03217]
* secA (HW988_01315): preprotein translocase subunit SecA [K03070; EC 7.4.2.8]
* ffh (HW988_09120): signal recognition particle protein [K03106; EC 3.6.5.4]
* ftsY (HW988_13475): signal recognition particle-docking protein FtsY [K03110]
* HW988_11060: twin-arginine translocase TatA/TatE family subunit [K03116]
* tatC (HW988_18805): twin-arginine translocase subunit TatC [K03118]
* lepB (HW988_15155): signal peptidase I [K03100; EC 3.4.21.89]
* lepB (HW988_15145): signal peptidase I [K03100; EC 3.4.21.89]
* lepB (HW988_15160): signal peptidase I [K03100; EC 3.4.21.89]
* lspA (HW988_16605): signal peptidase II [K03101; EC 3.4.23.36]
* HW988_03080: signal peptidase II [K03101; EC 3.4.23.36]
